Galactose metabolism in Coprobacillus sp. 29_1
Subsystem of AGORA 1.03 Coprobacillus sp. 29_1, a genome-scale metabolic model of Coprobacillus sp. 29_1. It holds 8 reactions and 14 genes.

1. Galactitol-1-phosphate dehydrogenase, EC 1.1.1.251, 1.1.1.
   Galactitol 1-phosphate + Nicotinamide adenine dinucleotide <=> proton + Nicotinamide adenine dinucleotide - reduced + D-Tagatose 6-phosphate  (cytosol)
   Genes: 469596.3.peg.703

2. b-galactosidase, EC 3.2.1.108, 3.2.1.23
   Water + Lactose => D-Galactose + D-glucose  (cytosol)
   Genes: 469596.3.peg.1743 or 469596.3.peg.663 or 469596.3.peg.81

3. Galactokinase
   ATP + D-Galactose => ADP + (2R,3R,4S,5R,6R)-3,4,5-trihydroxy-6-(hydroxymethyl)oxan-2-yl phosphate + proton  (cytosol)
   Genes: 469596.3.peg.2975

4. Galactose-1-Phosphate Uridylyltransferase, EC 2.7.7.10, 2.7.7.64
   (2R,3R,4S,5R,6R)-3,4,5-trihydroxy-6-(hydroxymethyl)oxan-2-yl phosphate + proton + UTP <=> Diphosphate + UDP-D-galactose(2-)  (cytosol)
   Genes: 469596.3.peg.2977

5. UDPglucose 4-Epimerase, EC 5.1.3.2
   UDPglucose <=> UDP-D-galactose(2-)  (cytosol)
   Genes: (469596.3.peg.1142 and 469596.3.peg.1146) or (469596.3.peg.1193 and 469596.3.peg.1194) or 469596.3.peg.584

6. UDPglucose-Hexose-1-Phosphate Uridylyltransferase, EC 2.7.7.12
   (2R,3R,4S,5R,6R)-3,4,5-trihydroxy-6-(hydroxymethyl)oxan-2-yl phosphate + UDPglucose <=> D-Glucose 1-phosphate + UDP-D-galactose(2-)  (cytosol)

7. UTP-Glucose-1-Phosphate Uridylyltransferase
   D-Glucose 1-phosphate + proton + UTP <=> Diphosphate + UDPglucose  (cytosol)
   Genes: 469596.3.peg.2740

8. Tagatose-bisphosphate aldolase, EC 4.1.2.40
   D-Tagatose 1,6-biphosphate <=> Dihydroxyacetone phosphate + Glyceraldehyde 3-phosphate  (cytosol)
   Genes: 469596.3.peg.272 or 469596.3.peg.705